Methane metabolism in Listeria monocytogenes serotype 4a (strain L99)
Subsystem of Path2Models BMID000000142787, a genome-scale metabolic model of Listeria monocytogenes serotype 4a (strain L99). It holds 21 reactions and 39 genes.
The model assigns no subsystems; reactions are grouped by the KEGG pathway of their KEGG reaction, so a group may be only a fragment of its pathway. Arrows are two-way because the pipeline did not curate directions.

reaction | equation | compartment | EC | gene rule | PMID
MNXR2184_i: D-fructose-1,6-bisphosphate D-glyceraldehyde-3-phosphate-lyase (glycerone-phosphate-forming) | D-fructofuranose 1,6-bisphosphate(4-) <-> D-glyceraldehyde 3-phosphate + glycerone phosphate | intracellular | 4.1.2.13 | lmo4a_0377 or lmo4a_2194 or lmo4a_2195 or lmo4a_2557 | -
MNXR1537_i: ATP:glycerone phosphotransferase | H(+) + ADP + glycerone phosphate <-> ATP + glycerone | intracellular | 2.7.1.29 | lmo4a_0364 or lmo4a_0365 or lmo4a_2758 or lmo4a_2759 | -
MNXR39694_i: ATP:D-fructose-6-phosphate 1-phosphotransferase | H(+) + D-fructofuranose 1,6-bisphosphate(4-) + ADP <-> ATP + beta-D-fructofuranose 6-phosphate(2-) | intracellular | 2.7.1.11 | lmo4a_1627 or lmo4a_0840 | -
MNXR39683_i: D-Fructose-1,6-bisphosphate 1-phosphohydrolase | H2O + D-fructofuranose 1,6-bisphosphate(4-) <-> beta-D-fructofuranose 6-phosphate(2-) + phosphate | intracellular | 3.1.3.11 | lmo4a_0840 or lmo4a_1627 | -
MNXR32268_i: 3-Phosphoserine:2-oxoglutarate aminotransferase | 2-oxoglutarate + O-phospho-L-serine <-> 3-phospho-hydroxypyruvate + L-glutamate | intracellular | 2.6.1.52 | lmo4a_2891 | -
MNXR4184_i: 3-Phospho-D-glycerate:NAD+ 2-oxidoreductase | H(+) + NADH(2-) + 3-phospho-hydroxypyruvate <-> 3-phospho-D-glycerate + NAD(+) | intracellular | 1.1.1.95 | lmo4a_2890 | -
MNXR4195_i: 2-Phospho-D-glycerate 2,3-phosphomutase | 3-phospho-D-glycerate <-> 2-phospho-D-glycerate | intracellular | 5.4.2.1, 5.4.2.4 | lmo4a_0289 or lmo4a_0525 or lmo4a_0571 or lmo4a_0572 or lmo4a_0923 or lmo4a_1297 or lmo4a_2266 or lmo4a_2459 | -
MNXR1898_i: 2-phospho-D-glycerate hydro-lyase (phosphoenolpyruvate-forming) | H2O + phosphoenolpyruvate <-> 2-phospho-D-glycerate | intracellular | 4.2.1.11 | lmo4a_2458 | -
MNXR2200_i: Formate:NAD+ oxidoreductase | formate + NAD(+) <-> NADH(2-) + CO(2) | intracellular | 1.2.1.2 | lmo4a_2589 | -
MNXR56605_i: pyruvate:ferredoxin 2-oxidoreductase (CoA-acetylating) | H(+) + CO(2) + reduced ferredoxin + acetyl-CoA(4-) <-> CoA + oxidized ferredoxin + pyruvate | intracellular | 1.2.7.-, 1.2.7.1 | lmo4a_1061 or lmo4a_1062 or lmo4a_1063 or lmo4a_1064 or lmo4a_1428 or lmo4a_1463 or lmo4a_1974 or lmo4a_0839 | -
MNXR4414_i: ATP:pyruvate,water phosphotransferase | H2O + pyruvate + ATP <-> 2 H(+) + AMP + phosphoenolpyruvate + phosphate | intracellular | 2.7.9.2 | lmo4a_0422 or lmo4a_1626 | -
MNXR6148_i: formate:NADP+ oxidoreductase | formate + NADP(+) <-> CO(2) + NADPH | intracellular | 1.2.1.2, 1.2.1.43 | lmo4a_2589 | -
MNXR640_i: methanol:NAD+ oxidoreductase | H(+) + NADH(2-) + formaldehyde <-> methanol + NAD(+) | intracellular | 1.1.1.244 | lmo4a_2851 | -
MNXR10335_i: Methanol:oxygen oxidereductase | hydrogen peroxide + formaldehyde <-> methanol + dioxygen | intracellular | 1.1.3.13 | lmo4a_2851 | -
MNXR14745_i: methanol:ferricytochrome-c oxidoreductase | 2 H(+) + 2 ferrocytochrome c + formaldehyde <-> methanol + 2 ferricytochrome c | intracellular | 1.1.2.7 | lmo4a_2851 | -
MNXR4502_i: acetyl-CoA:phosphate acetyltransferase | CoA + acetyl phosphate(2-) <-> acetyl-CoA(4-) + phosphate | intracellular | 2.3.1.8 | lmo4a_2163 | -
MNXR453_i: Acetate:CoA ligase (AMP-forming) | diphosphate(3-) + AMP + acetyl-CoA(4-) <-> CoA + acetate + ATP | intracellular | 6.2.1.1 | lmo4a_2783 | -
MNXR390_i: ATP:acetate phosphotransferase | acetyl phosphate(2-) + ADP <-> acetate + ATP | intracellular | 2.7.2.1, 2.7.2.15 | lmo4a_1151 or lmo4a_1637 | -
MNXR2619_i: 5,10-Methylenetetrahydrofolate:glycine hydroxymethyltransferase | (6R)-5,10-methylenetetrahydrofolate + H2O + glycine <-> L-serine + (6S)-5,6,7,8-tetrahydrofolate | intracellular | 2.1.2.1 | lmo4a_2541 or lmo4a_1404 | -
MNXR18595_i: 5,10-methylenetetrahydromethanopterin:glycine hydroxymethyltransferase | H2O + glycine + 5,10-methylenetetrahydromethanopterin(3-) <-> L-serine + 5,6,7,8-tetrahydromethanopterin(3-) | intracellular | 2.1.2.-, 2.1.2.1 | lmo4a_2541 | -
MNXR5465_i: L-Serine:glyoxylate aminotransferase | L-serine + glyoxylate <-> glycine + 3-hydroxypyruvate | intracellular | 2.6.1.45 | lmo4a_2541 | -

Genes: lmo4a_0377, lmo4a_2194, lmo4a_2195, lmo4a_2557, lmo4a_2458, lmo4a_0289, lmo4a_0525, lmo4a_0571, lmo4a_0572, lmo4a_0923, lmo4a_1297, lmo4a_2266, lmo4a_2459, lmo4a_1627, lmo4a_0840, lmo4a_2783, lmo4a_2890, lmo4a_2891, lmo4a_2541, lmo4a_1404, lmo4a_2163, lmo4a_1151, lmo4a_1637, lmo4a_0364, lmo4a_0365, lmo4a_2758, lmo4a_2759, lmo4a_0422, lmo4a_1626, lmo4a_2589, lmo4a_2851, lmo4a_1061, lmo4a_1062, lmo4a_1063, lmo4a_1064, lmo4a_1428, lmo4a_1463, lmo4a_1974, lmo4a_0839